NP_bin_56_pep (JianfengLiu1/Biohydrogen_GEMs_iMeta): Folate biosynthesis
Organism: an organism or community that the file does not name
3 reactions and 2 genes.
The model file names no subsystems; reactions are grouped by the subsystem or pathway that their identifiers have in BiGG, VMH, KEGG or MetaCyc, so a group may be only a fragment of its pathway.

1. DACL
   4-aminobenzoate-glutamate + H2O + H+ <-> 4-Aminobenzoate + D-Glutamate  (cytosol)
   Genes: NP_bin_56_GM000861

2. Dihydroneopterin aldolase (DHNPA_1)
   Dihydroneopterin -> 2 Amino 4 hydroxy 6 hydroxymethyl 7 8 dihydropteridine + Glycolaldehyde  (cytosol)
   Genes: NP_bin_56_GM000587

3. PABB, EC 2.6.1.85
   Chorismate + Ammonium -> 4-amino-4-deoxychorismate + H2O  (cytosol)